Starch and sucrose metabolism - Anaeromyxobacter dehalogenans 2CP-C
KEGG pathway ade00500
Organism: Anaeromyxobacter dehalogenans 2CP-C (Prokaryotes > Bacteria > Myxococcota > Anaeromyxobacter)
The steps and any description are KEGG's general ones. This genome's genes are matched to them by orthology.
Class: Metabolism > Carbohydrate metabolism

Trehalose biosynthesis, D-glucose-1P => trehalose (module M00565, complete in this genome)
(1) D-Glucose 1-phosphate => ADP-glucose. ATP + D-Glucose 1-phosphate <=> Diphosphate + ADP-glucose (R00948, EC 2.7.7.27). Catalysed by glucose-1-phosphate adenylyltransferase: Adeh_0100.
(2) ADP-glucose => Amylose. ADP-glucose + Amylose <=> ADP + Amylose (R02421, EC 2.4.1.21). Catalysed by starch synthase: Adeh_0135.
(3) Amylose <=> Starch (R02110, EC 2.4.1.18). Catalysed by 1,4-alpha-glucan branching enzyme: Adeh_1076.
(4) Starch => Maltodextrin. Starch + n H2O <=> (n+1) Maltodextrin (R11261, EC 3.2.1.68). Catalysed by isoamylase: Adeh_1056.
(5) Maltodextrin <=> 1-alpha-D-[(1->4)-alpha-D-Glucosyl](n-1)-alpha-D-glucopyranoside (R01824, EC 5.4.99.15). Catalysed by (1->4)-alpha-D-glucan 1-alpha-D-glucosylmutase: Adeh_0293.
(6) 1-alpha-D-[(1->4)-alpha-D-Glucosyl](n-1)-alpha-D-glucopyranoside => alpha,alpha-Trehalose. 1-alpha-D-[(1->4)-alpha-D-Glucosyl](n-1)-alpha-D-glucopyranoside + H2O <=> alpha,alpha-Trehalose + Maltodextrin (R11256, EC 3.2.1.141). Catalysed by maltooligosyltrehalose trehalohydrolase: Adeh_3675, Adeh_3716.

Glycogen biosynthesis, glucose-1P => glycogen/starch (module M00854, complete in this genome)
(1) D-Glucose 1-phosphate => UDP-glucose. UTP + D-Glucose 1-phosphate <=> Diphosphate + UDP-glucose (R00289, EC 2.7.7.9). Catalysed by UTP--glucose-1-phosphate uridylyltransferase: Adeh_3469.
(2) UDP-glucose => Amylose. UDP-glucose + Amylose <=> UDP + Amylose (R00292, EC 2.4.1.11). Catalysed by glycogen synthase: Adeh_1064.
(3) From the substrate of step 1: D-Glucose 1-phosphate => ADP-glucose. Reaction R00948 (Adeh_0100), as in step 1 of module M00565.
(4) ADP-glucose => Amylose. Reaction R02421 (Adeh_0135), as in step 2 of module M00565.
(5) Amylose => Starch. Reaction R02110 (Adeh_1076), as in step 3 of module M00565.

Glycogen degradation, glycogen => glucose-6P (module M00855, partly present)
(1) Starch => D-Glucose 1-phosphate. Starch + Orthophosphate <=> Amylose + D-Glucose 1-phosphate (R02111, EC 2.4.1.1). Catalysed by glycogen phosphorylase: Adeh_0864; 4-alpha-glucanotransferase: Adeh_0294, Adeh_3001.
(2) D-Glucose 1-phosphate <=> D-Glucose 6-phosphate (R08639, EC 5.4.2.2). Catalysed by phosphoglucomutase: Adeh_2029; phosphomannomutase / phosphoglucomutase: Adeh_0160.

Further reactions
- D-Glucose 1-phosphate => CDP-glucose. CTP + D-Glucose 1-phosphate <=> Diphosphate + CDP-glucose (R00956, EC 2.7.7.33). Catalysed by glucose-1-phosphate cytidylyltransferase: Adeh_4297.
- D-Glucose => D-Glucose 6-phosphate. ATP + D-Glucose <=> ADP + D-Glucose 6-phosphate (R00299, EC 2.7.1.2). Catalysed by glucokinase: Adeh_0161.
- D-Glucose 6-phosphate <=> D-Fructose 6-phosphate (R00771, EC 5.3.1.9). Catalysed by glucose-6-phosphate isomerase: Adeh_3080.
- UDP-glucose + D-Glucose 6-phosphate => alpha,alpha'-Trehalose 6-phosphate. UDP-glucose + alpha-D-Glucose 6-phosphate <=> UDP + alpha,alpha'-Trehalose 6-phosphate (R02737, EC 2.4.1.15). Catalysed by trehalose 6-phosphate synthase: Adeh_1441; trehalose 6-phosphate synthase/phosphatase: Adeh_0450.
- alpha,alpha'-Trehalose 6-phosphate => alpha,alpha-Trehalose. alpha,alpha'-Trehalose 6-phosphate + H2O <=> alpha,alpha-Trehalose + Orthophosphate (R02778, EC 3.1.3.12). Catalysed by trehalose 6-phosphate phosphatase: Adeh_1092; trehalose 6-phosphate synthase/phosphatase: Adeh_0450.
- D-Glucose 1-phosphate + ADP-glucose => alpha-Maltose 1-phosphate. ADP-glucose + D-Glucose 1-phosphate <=> ADP + alpha-Maltose 1-phosphate (R11530, EC 2.4.1.342). Catalysed by alpha-maltose-1-phosphate synthase: Adeh_4086.
- Cellulose => Cellodextrin. Cellulose + H2O <=> Cellulose + Cellodextrin (R11307, EC 3.2.1.4). Catalysed by endoglucanase: Adeh_2779.
- Cellodextrin <=> Cellobiose (R11308, EC 3.2.1.4). Catalysed by endoglucanase: Adeh_2779.
- Starch <=> Dextrin + Maltose (R02112, EC 3.2.1.1, 3.2.1.133). Catalysed by alpha-amylase: Adeh_0520, Adeh_4127; cyclomaltodextrinase / maltogenic alpha-amylase / neopullulanase: Adeh_2906; maltose alpha-D-glucosyltransferase / alpha-amylase: Adeh_3002.
- Maltose <=> alpha,alpha-Trehalose (R01557, EC 5.4.99.16). Catalysed by maltose alpha-D-glucosyltransferase / alpha-amylase: Adeh_3002.
- Maltose => D-Glucose + Amylose. Amylose + n D-Glucose <=> n Maltose (R05196, EC 2.4.1.25). Catalysed by 4-alpha-glucanotransferase: Adeh_0294, Adeh_3001.
- Cyclomaltodextrin => Maltodextrin. Cyclomaltodextrin + H2O <=> Maltodextrin (R03122, EC 3.2.1.54). Catalysed by cyclomaltodextrinase / maltogenic alpha-amylase / neopullulanase: Adeh_2906.
- Maltodextrin => Maltose. Maltodextrin + H2O <=> Maltose (R11262, EC 3.2.1.1, 3.2.1.133). Catalysed by alpha-amylase: Adeh_0520, Adeh_4127; cyclomaltodextrinase / maltogenic alpha-amylase / neopullulanase: Adeh_2906; maltose alpha-D-glucosyltransferase / alpha-amylase: Adeh_3002.
- D-Fructose => D-Fructose 6-phosphate. ATP + D-Fructose <=> ADP + D-Fructose 6-phosphate (R00760, EC 2.7.1.4). Catalysed by fructokinase: Adeh_1304.

Modules complete in this genome
- Trehalose biosynthesis, D-glucose-1P => trehalose (M00565)
- Glycogen biosynthesis, glucose-1P => glycogen/starch (M00854)
